A KEGG organism pathway
Organism: Hyphomicrobium sp. 1Nfss2.1 (Prokaryotes > Bacteria > Alphaproteobacteria > Hyphomicrobium)
Genes are placed on KEGG's reference pathway by orthology. The organism may not use every step.
Only part of this genome's gene assignments is listed here.

Reactions
3-Phospho-D-glycerate => 3-Phospho-D-glyceroyl phosphate. ATP + 3-Phospho-D-glycerate <=> ADP + 3-Phospho-D-glyceroyl phosphate (R01512, EC 2.7.2.3). Catalysed by phosphoglycerate kinase: pgk (HNF_0750).
3-Phospho-D-glyceroyl phosphate => D-Glyceraldehyde 3-phosphate. D-Glyceraldehyde 3-phosphate + Orthophosphate + NAD+ <=> 3-Phospho-D-glyceroyl phosphate + NADH + H+ (R01061, EC 1.2.1.12). Catalysed by glyceraldehyde 3-phosphate dehydrogenase (phosphorylating): gap (HNF_3654).
D-Glyceraldehyde 3-phosphate <=> Glycerone phosphate (R01015, EC 5.3.1.1). Catalysed by triosephosphate isomerase (TIM): tpiA (HNF_0762).
D-Glyceraldehyde 3-phosphate + Glycerone phosphate => D-Fructose 1,6-bisphosphate. D-Fructose 1,6-bisphosphate <=> Glycerone phosphate + D-Glyceraldehyde 3-phosphate (R01068, EC 4.1.2.13). Catalysed by fructose-bisphosphate aldolase, class I: HNF_3589.
D-Erythrose 4-phosphate + Glycerone phosphate => Sedoheptulose 1,7-bisphosphate. Sedoheptulose 1,7-bisphosphate <=> Glycerone phosphate + D-Erythrose 4-phosphate (R01829, EC 4.1.2.13). Catalysed by fructose-bisphosphate aldolase, class I: HNF_3589.
D-Ribose 5-phosphate <=> D-Ribulose 5-phosphate (R01056, EC 5.3.1.6). Catalysed by ribose 5-phosphate isomerase A: rpiA (HNF_0075).
Pyruvate => Phosphoenolpyruvate. ATP + Pyruvate + Orthophosphate <=> AMP + Phosphoenolpyruvate + Diphosphate (R00206, EC 2.7.9.1). Catalysed by pyruvate, orthophosphate dikinase: ppdK (HNF_0046).

The pathway described above: Carbon fixation in photosynthetic organisms - Hyphomicrobium sp. 1Nfss2.1
KEGG pathway hyph00710
Class: Metabolism > Energy metabolism
